Carbon fixation in photosynthetic organisms - Acinetobacter baumannii ACICU
KEGG pathway abc00710
Organism: Acinetobacter baumannii ACICU (Prokaryotes > Bacteria > other Gammaproteobacteria > Acinetobacter)
The steps and any description are KEGG's general ones. This genome's genes are matched to them by orthology.
Class: Metabolism > Energy metabolism

## CAM (Crassulacean acid metabolism), dark (module M00168, complete in this genome)
1) Phosphoenolpyruvate + CO2 => Oxaloacetate. Orthophosphate + Oxaloacetate <=> H2O + Phosphoenolpyruvate + CO2 (R00345, EC 4.1.1.31). Catalysed by phosphoenolpyruvate carboxylase: ACICU_03649.
2) Oxaloacetate => (S)-Malate. (S)-Malate + NAD+ <=> Oxaloacetate + NADH + H+ (R00342, EC 1.1.1.37). Catalysed by malate dehydrogenase: ACICU_03222.

## Reductive pentose phosphate cycle (Calvin cycle) (module M00165, partly present)
1) CO2 + D-Ribulose 1,5-bisphosphate => 3-Phospho-D-glycerate. Reaction R00024. No gene is listed for this step.
2) 3-Phospho-D-glycerate => 3-Phospho-D-glyceroyl phosphate. ATP + 3-Phospho-D-glycerate <=> ADP + 3-Phospho-D-glyceroyl phosphate (R01512, EC 2.7.2.3). Catalysed by phosphoglycerate kinase: ACICU_01590.
3) 3-Phospho-D-glyceroyl phosphate => D-Glyceraldehyde 3-phosphate. D-Glyceraldehyde 3-phosphate + Orthophosphate + NAD+ <=> 3-Phospho-D-glyceroyl phosphate + NADH + H+ (R01061, EC 1.2.1.12). Catalysed by glyceraldehyde 3-phosphate dehydrogenase (phosphorylating): ACICU_02779, ACICU_01155.
4) D-Glyceraldehyde 3-phosphate <=> Glycerone phosphate (R01015, EC 5.3.1.1). Catalysed by triosephosphate isomerase (TIM): ACICU_00346.
5) D-Glyceraldehyde 3-phosphate + Glycerone phosphate => D-Fructose 1,6-bisphosphate. D-Fructose 1,6-bisphosphate <=> Glycerone phosphate + D-Glyceraldehyde 3-phosphate (R01068, EC 4.1.2.13). Catalysed by fructose-bisphosphate aldolase, class II: ACICU_01592.
6) D-Fructose 1,6-bisphosphate => D-Fructose 6-phosphate. D-Fructose 1,6-bisphosphate + H2O <=> D-Fructose 6-phosphate + Orthophosphate (R00762, EC 3.1.3.11). Catalysed by fructose-1,6-bisphosphatase I: ACICU_02839.
7) D-Fructose 6-phosphate + D-Glyceraldehyde 3-phosphate <=> D-Erythrose 4-phosphate + D-Xylulose 5-phosphate (R01067, EC 2.2.1.1). Catalysed by transketolase: ACICU_01566, ACICU_00931, ACICU_00932.
8) D-Erythrose 4-phosphate + Glycerone phosphate => Sedoheptulose 1,7-bisphosphate. Sedoheptulose 1,7-bisphosphate <=> Glycerone phosphate + D-Erythrose 4-phosphate (R01829, EC 4.1.2.13). Catalysed by fructose-bisphosphate aldolase, class II: ACICU_01592.
9) From the product of step 7: D-Erythrose 4-phosphate + D-Fructose 6-phosphate => Sedoheptulose 7-phosphate + D-Glyceraldehyde 3-phosphate. Sedoheptulose 7-phosphate + D-Glyceraldehyde 3-phosphate <=> D-Erythrose 4-phosphate + D-Fructose 6-phosphate (R08575, EC 2.2.1.2). Catalysed by transaldolase: ACICU_02257.
10) From the product of step 8: Sedoheptulose 1,7-bisphosphate => Sedoheptulose 7-phosphate. Reaction R01845. No gene is listed for this step.
11) Sedoheptulose 7-phosphate + D-Glyceraldehyde 3-phosphate <=> D-Ribose 5-phosphate + D-Xylulose 5-phosphate (R01641, EC 2.2.1.1). Catalysed by transketolase: ACICU_01566, ACICU_00931, ACICU_00932.
12) D-Ribose 5-phosphate <=> D-Ribulose 5-phosphate (R01056, EC 5.3.1.6). Catalysed by ribose 5-phosphate isomerase A: ACICU_02026.
13) From the product of step 11: D-Xylulose 5-phosphate => D-Ribulose 5-phosphate. D-Ribulose 5-phosphate <=> D-Xylulose 5-phosphate (R01529, EC 5.1.3.1). Catalysed by ribulose-phosphate 3-epimerase: ACICU_00649.
14) D-Ribulose 5-phosphate => D-Ribulose 1,5-bisphosphate. Reaction R01523. No gene is listed for this step.

## Further reactions
(S)-Malate <=> Pyruvate + CO2. (S)-Malate + NADP+ <=> Pyruvate + CO2 + NADPH + H+ (R00216, EC 1.1.1.40). Catalysed by malate dehydrogenase (oxaloacetate-decarboxylating)(NADP+): ACICU_02540.

## Modules complete in this genome
CAM (Crassulacean acid metabolism), dark (M00168)
